mycolyl-arabinogalactan-peptidoglycan complex biosynthesis in an organism or community that the file does not name
Subsystem of Cecum.out.p_ctg.gfa.seq.fa.len.linear.fa.bin.852 (ParkinsonLab/ChickenGIT_modeling), a genome-scale metabolic model of an organism or community that the file does not name. It holds 4 reactions and 2 genes.

1. UDPglucose 4-epimerase, EC 5.1.3.2
   UDP-glucose <=> UDP-galactose  (cytosol)
   Genes: sequence_2_361554_362576

2. UDP-D-galactopyranose furanomutase, EC 5.4.99.9
   UDP-galactose <=> UDP-D-galacto-1,4-furanose  (cytosol)
   Genes: sequence_2_516029_517129

3. UDP-N-acetyl-D-glucosamine 4-epimerase, EC 5.1.3.7
   UDP-N-acetylglucosamine <=> UDP-N-acetyl-D-galactosamine  (cytosol)
   Genes: sequence_2_361554_362576

4. dTDPglucose 4-epimerase, EC 5.1.3.2
   dTDPglucose <=> dTDP-galactose  (cytosol)
   Genes: sequence_2_361554_362576

Genes: sequence_2_361554_362576, sequence_2_516029_517129